Peptide metabolism in Clostridium sp BNL1100
Subsystem of AGORA2 Clostridium sp BNL1100, a genome-scale metabolic model of Clostridium sp BNL1100, version 2.01. It holds 18 reactions and 5 genes.

reaction | equation | compartment | EC | gene rule | PMID
Hydrolysis of L-alanyl-L-aspartate | L-alanyl-L-aspartate + H2O <-> L-alanine + L-aspartate | cytosol | 3.4.11.23 | (CLO1100_RS02245 or CLO1100_RS19110) or CLO1100_RS10925 or CLO1100_RS02920 or CLO1100_RS03010 | -
Hydrolysis of L-alanyl-L-glutamine | L-alanyl-L-glutamine + H2O <-> L-alanine + L-glutamine | cytosol | 3.4.11.23 | (CLO1100_RS02245 or CLO1100_RS19110) or CLO1100_RS10925 or CLO1100_RS02920 or CLO1100_RS03010 | -
Hydrolysis of L-alanyl-L-glutamate | L-alanyl-L-glutamate + H2O <-> L-alanine + L-glutamate | cytosol | 3.4.11.23 | (CLO1100_RS19110 or CLO1100_RS02245) or CLO1100_RS10925 or CLO1100_RS02920 or CLO1100_RS03010 | -
Hydrolysis of L-alanylglycine | L-alanylglycine + H2O <-> L-alanine + Glycine | cytosol | 3.4.11.23 | (CLO1100_RS02245 or CLO1100_RS19110) or CLO1100_RS10925 or CLO1100_RS02920 or CLO1100_RS03010 | -
Hydrolysis of L-alanyl-L-histidine | L-alanyl-L-histidine + H2O <-> L-alanine + L-histidine | cytosol | 3.4.11.23 | (CLO1100_RS19110 or CLO1100_RS02245) or CLO1100_RS10925 or CLO1100_RS02920 or CLO1100_RS03010 | -
Hydrolysis of L-alanyl-L-leucine | L-alanyl-L-leucine + H2O <-> L-alanine + L-leucine | cytosol | 3.4.11.23 | (CLO1100_RS02245 or CLO1100_RS19110) or CLO1100_RS10925 or CLO1100_RS02920 or CLO1100_RS03010 | -
Hydrolysis of L-alanyl-L-threonine | L-alanyl-L-threonine + H2O <-> L-alanine + L-threonine | cytosol | 3.4.11.23 | (CLO1100_RS02245 or CLO1100_RS19110) or CLO1100_RS10925 or CLO1100_RS02920 or CLO1100_RS03010 | -
Hydrolysis of L-methionyl-L-alanine | H2O + L-methionyl-L-alanine <-> L-alanine + L-methionine | cytosol | 3.4.11.23 | (CLO1100_RS19110 or CLO1100_RS02245) or CLO1100_RS10925 or CLO1100_RS02920 or CLO1100_RS03010 | -
Hydrolysis of Glycyl-L-methionine | Glycyl-L-methionine + H2O <-> Glycine + L-methionine | cytosol | 3.4.11.23 | (CLO1100_RS19110 or CLO1100_RS02245) or CLO1100_RS10925 or CLO1100_RS02920 or CLO1100_RS03010 | -
Hydrolysis of Glycyl-L-asparagine | Glycyl-L-asparagine + H2O <-> L-asparagine + Glycine | cytosol | 3.4.11.23 | (CLO1100_RS02245 or CLO1100_RS19110) or CLO1100_RS10925 or CLO1100_RS02920 or CLO1100_RS03010 | -
Hydrolysis of Glycyl-L-aspartate | Glycyl-L-aspartate + H2O <-> L-aspartate + Glycine | cytosol | 3.4.11.23 | (CLO1100_RS02245 or CLO1100_RS19110) or CLO1100_RS10925 or CLO1100_RS02920 or CLO1100_RS03010 | -
Hydrolysis of Glycyl-L-glutamine | Glycyl-L-glutamine + H2O <-> L-glutamine + Glycine | cytosol | 3.4.11.23 | (CLO1100_RS02245 or CLO1100_RS19110) or CLO1100_RS10925 or CLO1100_RS02920 or CLO1100_RS03010 | -
Hydrolysis of Glycyl-L-glutamate | Glycyl-L-glutamate + H2O <-> L-glutamate + Glycine | cytosol | 3.4.11.23 | (CLO1100_RS02245 or CLO1100_RS19110) or CLO1100_RS10925 or CLO1100_RS02920 or CLO1100_RS03010 | -
Hydrolysis of Glycylleucine | Glycylleucine + H2O <-> Glycine + L-leucine | cytosol | 3.4.11.2 | (CLO1100_RS02245 or CLO1100_RS19110) or CLO1100_RS10925 or CLO1100_RS02920 or CLO1100_RS03010 | -
Hydrolysis of Glycylphenylalanine | Glycylphenylalanine + H2O <-> Glycine + L-phenylalanine | cytosol | 3.4.11.2 | (CLO1100_RS02245 or CLO1100_RS19110) or CLO1100_RS10925 or CLO1100_RS02920 or CLO1100_RS03010 | -
Hydrolysis of Prolylglycine | Glycylproline + H2O <-> Glycine + L-proline | cytosol | 3.4.13.18 | (CLO1100_RS19110 or CLO1100_RS02245) or CLO1100_RS10925 or CLO1100_RS02920 or CLO1100_RS03010 | -
Hydrolysis of Glycyl-L-tyrosine | Glycyl-L-tyrosine + H2O <-> Glycine + L-tyrosine | cytosol | 3.4.11.23 | (CLO1100_RS19110 or CLO1100_RS02245) or CLO1100_RS10925 or CLO1100_RS02920 or CLO1100_RS03010 | -
Gly-Cys aminopeptidase | Gly-Cys + H2O -> L-cysteine + Glycine | cytosol | - | (CLO1100_RS19110 or CLO1100_RS02245) or CLO1100_RS10925 or CLO1100_RS02920 or CLO1100_RS03010 | -